140.36 (emmamglass/Bacterial_Pathogens_GENRE_Database): Pantothenate and CoA biosynthesis
Organism: Borrelia hermsii
9 reactions and 6 genes.
The model file names no subsystems; reactions are grouped by the subsystem or pathway that their identifiers have in BiGG, VMH, KEGG or MetaCyc, so a group may be only a fragment of its pathway.
The model names genes by KEGG entries, such as bhi:L283_02620. These are probably homologs, not this organism's own genes.

- Pantetheine + ATP <=> Phosphopantetheine + ADP + H+ in the cytosol. ATP:pantothenate 4'-phosphotransferase (EC 2.7.1.33, 2.7.1.34), encoded by bhi:L283_02620.
- ATP + Phosphopantetheine => PPi + Dephospho-CoA in the cytosol. Pantetheine-Phosphate Adenylyltransferase (EC 2.7.7.3), encoded by bhr:BH0702.
- Dephospho-CoA + ATP => ADP + CoA + H+ in the cytosol. Dephospho-Coa Kinase (EC 2.7.1.24), encoded by bhr:BH0547.
- PAN + ATP <=> 4-phosphopantothenate + ADP + H+ in the cytosol. ATP:pantothenate 4'-phosphotransferase (EC 2.7.1.33), encoded by bhi:L283_02620.
- 4-phosphopantothenate + CTP + L-Cysteine => PPi + CMP + 2 H+ + (R)-4'-Phosphopantothenoyl-L-cysteine in the cytosol. (R)-4'-Phosphopantothenate:L-Cysteine Ligase (EC 6.3.2.5), encoded by bhi:L283_04110.
- N-Pantothenoylcysteine + ATP <=> (R)-4'-Phosphopantothenoyl-L-cysteine + ADP + H+ in the cytosol. ATP:pantothenate 4'-phosphotransferase (EC 2.7.1.33), encoded by bhi:L283_02620.
- (R)-4'-Phosphopantothenoyl-L-cysteine + H+ => CO2 + Phosphopantetheine in the cytosol. N-[(R)-4'-Phosphopantothenoyl]-L-cysteine carboxy-lyase (EC 4.1.1.36), encoded by bhi:L283_04110.
- CoA + apo-ACP <=> Adenosine 3-5-bisphosphate + ACP in the cytosol. CoA:apo-[acyl-carrier-protein] pantetheinephosphotransferase (EC 2.7.8.-, 2.7.8.7), encoded by bhr:BH0010.
- Pantoate + NADP <=> 2-Dehydropantoate + NADPH + H+ in the cytosol. (R)-Pantoate:NADP+ 2-oxidoreductase (EC 1.1.1.169), encoded by sdz:Asd1617_00381.